Fluorobenzoate degradation in Acidiphilium multivorum (strain DSM 11245 / JCM 8867 / AIU301)
Subsystem of Path2Models BMID000000140579, a genome-scale metabolic model of Acidiphilium multivorum (strain DSM 11245 / JCM 8867 / AIU301). It holds 3 reactions and 4 genes.
The model assigns no subsystems; reactions are grouped by the KEGG pathway of their KEGG reaction, so a group may be only a fragment of its pathway. Arrows are two-way because the pipeline did not curate directions.

- H2O + 4-Fluoromuconolactone <=> 2 H(+) + maleylacetate + fluoride in the intracellular. 4-fluoromuconolactone lactonohydrolase (EC 3.1.1.45), encoded by ACMV_09870 or ACMV_24290 or ACMV_30450.
- H2O + 5-Fluoromuconolactone <=> 2 H(+) + maleylacetate + fluoride in the intracellular. 5-fluoromuconolactone lactonohydrolase (EC 3.1.1.45), encoded by ACMV_09870 or ACMV_24290 or ACMV_30450.
- H2O + 3,5-dibromo-4-oxidobenzonitrile(1-) <=> 3,5-Dibromo-4-hydroxybenzamide in the intracellular. 3,5-dibromo-4-hydroxybenzamide hydro-lyase (nitrile-forming) (EC 4.2.1.84), encoded by ACMV_08140.

Genes: ACMV_09870, ACMV_24290, ACMV_30450, ACMV_08140